Thiamine metabolism in Coprococcus nov ERR2230098
Subsystem of AGORA2 Coprococcus nov ERR2230098, a genome-scale metabolic model of Coprococcus nov ERR2230098, version 2.01. It holds 8 reactions and 13 genes.

reaction | equation | compartment | EC | gene rule | PMID
THZPSN: thiazole phosphate synthesis | ATP + L-cysteine + 1-deoxy-D-xylulose 5-phosphate + L-tyrosine -> 4-Hydroxy-benzyl alcohol + 4-Methyl-5-(2-phosphoethyl)-thiazole + L-alanine + AMP + CO2 + H2O + H+ + Diphosphate | cytosol | - | ERR2230098.contigs.RAST.CDS.1359 and ERR2230098.contigs.RAST.CDS.1357 and unknown gene and ERR2230098.contigs.RAST.CDS.1356 and unknown gene and (ERR2230098.contigs.RAST.CDS.2321 or ERR2230098.contigs.RAST.CDS.636 or ERR2230098.contigs.RAST.CDS.1282 or ERR2230098.contigs.RAST.CDS.1446) | -
TMPPP: thiamine-phosphate diphosphorylase | 2-Methyl-4-amino-5-hydroxymethylpyrimidine diphosphate + 4-Methyl-5-(2-phosphoethyl)-thiazole + H+ -> Diphosphate + Thiamin monophosphate | cytosol | 2.5.1.3 | ERR2230098.contigs.RAST.CDS.492 | -
TMPK: thiamine-phosphate kinase | ATP + Thiamin monophosphate -> ADP + Thiamine diphosphate | cytosol | 2.7.4.16 | ERR2230098.contigs.RAST.CDS.900 | -
TMDPK: Thiamin Pyrophosphokinase (Ec 2.7.6.2) | ATP + Thiamin -> AMP + H+ + Thiamine diphosphate | cytosol | 2.7.6.2 | ERR2230098.contigs.RAST.CDS.1865 | -
TMN: thiaminase | H2O + Thiamin -> 4-Amino-5-hydroxymethyl-2-methylpyrimidine + 4-Methyl-5-(2-hydroxyethyl)-thiazole + H+ | cytosol | 3.5.99.2 | ERR2230098.contigs.RAST.CDS.1102 | -
HMPK1: hydroxymethylpyrimidine kinase (ATP) | 4-Amino-5-hydroxymethyl-2-methylpyrimidine + ATP -> 4-Amino-2-methyl-5-phosphomethylpyrimidine + ADP + H+ | cytosol | 2.7.1.49 | ERR2230098.contigs.RAST.CDS.1542 | -
PMPK: phosphomethylpyrimidine kinase | 4-Amino-2-methyl-5-phosphomethylpyrimidine + ATP -> 2-Methyl-4-amino-5-hydroxymethylpyrimidine diphosphate + ADP | cytosol | 2.7.4.7 | ERR2230098.contigs.RAST.CDS.1542 | -
HETZK: hydroxyethylthiazole kinase | 4-Methyl-5-(2-hydroxyethyl)-thiazole + ATP -> 4-Methyl-5-(2-phosphoethyl)-thiazole + ADP + H+ | cytosol | 2.7.1.50 | ERR2230098.contigs.RAST.CDS.493 | -

Genes: ERR2230098.contigs.RAST.CDS.493, ERR2230098.contigs.RAST.CDS.1542, ERR2230098.contigs.RAST.CDS.1359, ERR2230098.contigs.RAST.CDS.1357, ERR2230098.contigs.RAST.CDS.1356, ERR2230098.contigs.RAST.CDS.2321, ERR2230098.contigs.RAST.CDS.636, ERR2230098.contigs.RAST.CDS.1282, ERR2230098.contigs.RAST.CDS.1446, ERR2230098.contigs.RAST.CDS.1865, ERR2230098.contigs.RAST.CDS.1102, ERR2230098.contigs.RAST.CDS.900, ERR2230098.contigs.RAST.CDS.492